Polyketide sugar unit biosynthesis in Salmonella enteritidis PT4 (strain P125109)
Subsystem of Path2Models BMID000000140322, a genome-scale metabolic model of Salmonella enteritidis PT4 (strain P125109). It holds 4 reactions and 10 genes.
The model assigns no subsystems; reactions are grouped by the KEGG pathway of their KEGG reaction, so a group may be only a fragment of its pathway. Arrows are two-way because the pipeline did not curate directions.

1. dTDP-6-deoxy-L-talose:NADP+ 4-oxidoreductase, EC 1.1.1.133, 1.1.1.134
   H(+) + dTDP-4-dehydro-6-deoxy-L-mannose(2-) + NADPH <=> NADP(+) + dTDP-6-deoxy-beta-L-mannose  (intracellular)
   Genes: SEN2092 or MetaCyc_GH9O_932_MONOMER

2. dTDP-4-dehydro-6-deoxy-D-glucose 3,5-epimerase, EC 5.1.3.13
   dTDP-4-dehydro-6-deoxy-L-mannose(2-) <=> dTDP-4-dehydro-6-deoxy-alpha-D-glucose  (intracellular)
   Genes: SEN2090 or MetaCyc_GH9O_934_MONOMER

3. dTDPglucose 4,6-hydro-lyase, EC 4.2.1.46
   H2O + dTDP-4-dehydro-6-deoxy-alpha-D-glucose <=> dTDP-alpha-D-glucose  (intracellular)
   Genes: SEN2093 or SEN3727 or MetaCyc_GH9O_931_MONOMER or MetaCyc_GH9O_4857_MONOMER

4. dTTP:alpha-D-glucose-1-phosphate thymidylyltransferase, EC 2.7.7.24, 2.7.7.33
   H(+) + diphosphate(3-) + dTDP-alpha-D-glucose <=> H(+) + dTTP(3-) + alpha-D-glucose 1-phosphate(2-)  (intracellular)
   Genes: SEN2091 or MetaCyc_GH9O_4858_MONOMER